A KEGG organism pathway
Organism: Brucella abortus bv. 6 870 (Prokaryotes > Bacteria > Alphaproteobacteria > Brucella)
Genes are placed on KEGG's reference pathway by orthology. The organism may not use every step.

Reaction sequence 1
1. Pyruvate => (S)-2-Acetolactate. (S)-2-Acetolactate + CO2 <=> 2 Pyruvate (R00226, EC 2.2.1.6). Catalysed by acetolactate synthase I/II/III large subunit: DO74_2702, ilvB (DO74_514); acetolactate synthase I/III small subunit: ilvN (DO74_515).
2. (S)-2-Acetolactate <=> 3-Hydroxy-3-methyl-2-oxobutanoic acid (R05071, EC 1.1.1.86). Catalysed by ketol-acid reductoisomerase: ilvC (DO74_521).
3. 3-Hydroxy-3-methyl-2-oxobutanoic acid => (R)-2,3-Dihydroxy-3-methylbutanoate. (R)-2,3-Dihydroxy-3-methylbutanoate + NADP+ <=> 3-Hydroxy-3-methyl-2-oxobutanoic acid + NADPH + H+ (R04440, EC 1.1.1.86). Catalysed by ketol-acid reductoisomerase: ilvC.
* Alternative to steps 2-3: (S)-2-Acetolactate => (R)-2,3-Dihydroxy-3-methylbutanoate. (R)-2,3-Dihydroxy-3-methylbutanoate + NADP+ <=> (S)-2-Acetolactate + NADPH + H+ (R04439, EC 1.1.1.86). Catalysed by ketol-acid reductoisomerase: ilvC.
4. (R)-2,3-Dihydroxy-3-methylbutanoate => 3-Methyl-2-oxobutanoic acid. (R)-2,3-Dihydroxy-3-methylbutanoate <=> 3-Methyl-2-oxobutanoic acid + H2O (R04441, EC 4.2.1.9). Catalysed by dihydroxy-acid dehydratase: ilvD (DO74_1765).
5. 3-Methyl-2-oxobutanoic acid <=> L-Valine. L-Valine + 2-Oxoglutarate <=> 3-Methyl-2-oxobutanoic acid + L-Glutamate (R01214, EC 2.6.1.42). Catalysed by branched-chain amino acid aminotransferase: DO74_2963.
6. New starting compound: 2-Oxobutanoate => (S)-2-Aceto-2-hydroxybutanoate. Pyruvate + 2-Oxobutanoate <=> (S)-2-Aceto-2-hydroxybutanoate + CO2 (R08648, EC 2.2.1.6). Catalysed by acetolactate synthase I/II/III large subunit: DO74_2702, ilvB; acetolactate synthase I/III small subunit: ilvN.
7. (S)-2-Aceto-2-hydroxybutanoate <=> (R)-3-Hydroxy-3-methyl-2-oxopentanoate (R05069, EC 1.1.1.86). Catalysed by ketol-acid reductoisomerase: ilvC.
8. (R)-3-Hydroxy-3-methyl-2-oxopentanoate => (R)-2,3-Dihydroxy-3-methylpentanoate. (R)-2,3-Dihydroxy-3-methylpentanoate + NADP+ <=> (R)-3-Hydroxy-3-methyl-2-oxopentanoate + NADPH + H+ (R05068, EC 1.1.1.86). Catalysed by ketol-acid reductoisomerase: ilvC.
9. (R)-2,3-Dihydroxy-3-methylpentanoate => (S)-3-Methyl-2-oxopentanoic acid. (R)-2,3-Dihydroxy-3-methylpentanoate <=> (S)-3-Methyl-2-oxopentanoic acid + H2O (R05070, EC 4.2.1.9). Catalysed by dihydroxy-acid dehydratase: ilvD.
10. (S)-3-Methyl-2-oxopentanoic acid <=> L-Isoleucine. L-Isoleucine + 2-Oxoglutarate <=> (S)-3-Methyl-2-oxopentanoic acid + L-Glutamate (R02199, EC 2.6.1.42). Catalysed by branched-chain amino acid aminotransferase: DO74_2963.

Reaction sequence 2
1. Oxaloacetate + Acetyl-CoA => Citrate. Citrate + CoA <=> Acetyl-CoA + H2O + Oxaloacetate (R00351, EC 2.3.3.1). Catalysed by citrate synthase: gltA (DO74_738).
2. Citrate => Isocitrate. Citrate <=> cis-Aconitate + H2O (R01325, EC 4.2.1.3). Catalysed by aconitate hydratase: acnA (DO74_1771). Then: Isocitrate <=> cis-Aconitate + H2O (R01900, EC 4.2.1.3). Catalysed by aconitate hydratase: acnA. Alternatively: Citrate <=> Isocitrate (R01324, EC 4.2.1.3). Catalysed by aconitate hydratase: acnA.
3. Isocitrate => 2-Oxoglutarate. Isocitrate + NADP+ <=> Oxalosuccinate + NADPH + H+ (R01899, EC 1.1.1.42). Catalysed by isocitrate dehydrogenase: DO74_691. Then: Oxalosuccinate <=> 2-Oxoglutarate + CO2 (R00268, EC 1.1.1.42). Catalysed by isocitrate dehydrogenase: DO74_691. Alternatively: Isocitrate + NADP+ <=> 2-Oxoglutarate + CO2 + NADPH + H+ (R00267, EC 1.1.1.42). Catalysed by isocitrate dehydrogenase: DO74_691.

Reaction sequence 3
1. L-Glutamate => N-Acetyl-L-glutamate. Acetyl-CoA + L-Glutamate <=> CoA + N-Acetyl-L-glutamate (R00259, EC 2.3.1.1). Catalysed by glutamate N-acetyltransferase / amino-acid N-acetyltransferase: argJ (DO74_6).
2. N-Acetyl-L-glutamate => N-Acetyl-L-glutamate 5-phosphate. ATP + N-Acetyl-L-glutamate <=> ADP + N-Acetyl-L-glutamate 5-phosphate (R02649, EC 2.7.2.8). Catalysed by acetylglutamate kinase: argB (DO74_2623).
3. N-Acetyl-L-glutamate 5-phosphate => N-Acetyl-L-glutamate 5-semialdehyde. N-Acetyl-L-glutamate 5-semialdehyde + Orthophosphate + NADP+ <=> N-Acetyl-L-glutamate 5-phosphate + NADPH + H+ (R03443, EC 1.2.1.38). Catalysed by N-acetyl-gamma-glutamyl-phosphate reductase: argC (DO74_1085).
4. N-Acetyl-L-glutamate 5-semialdehyde => N-Acetylornithine. N-Acetylornithine + 2-Oxoglutarate <=> N-Acetyl-L-glutamate 5-semialdehyde + L-Glutamate (R02283, EC 2.6.1.11). Catalysed by acetylornithine/N-succinyldiaminopimelate aminotransferase: argD (DO74_1537).
5. N-Acetylornithine => L-Ornithine. N-Acetylornithine + L-Glutamate <=> L-Ornithine + N-Acetyl-L-glutamate (R02282, EC 2.3.1.35). Catalysed by glutamate N-acetyltransferase / amino-acid N-acetyltransferase: argJ.

Reaction sequence 4
1. 3-Methyl-2-oxobutanoic acid + Acetyl-CoA => alpha-Isopropylmalate. alpha-Isopropylmalate + CoA <=> Acetyl-CoA + 3-Methyl-2-oxobutanoic acid + H2O (R01213, EC 2.3.3.13). Catalysed by 2-isopropylmalate synthase: DO74_1190, DO74_1191, leuA (DO74_351).
2. alpha-Isopropylmalate => (2R,3S)-3-Isopropylmalate. alpha-Isopropylmalate <=> 2-Isopropylmaleate + H2O (R03968, EC 4.2.1.33). Catalysed by 3-isopropylmalate/(R)-2-methylmalate dehydratase large subunit: leuC (DO74_39); 3-isopropylmalate/(R)-2-methylmalate dehydratase small subunit: leuD (DO74_2765). Then: (2R,3S)-3-Isopropylmalate <=> 2-Isopropylmaleate + H2O (R04001, EC 4.2.1.33). Catalysed by 3-isopropylmalate/(R)-2-methylmalate dehydratase large subunit: leuC; 3-isopropylmalate/(R)-2-methylmalate dehydratase small subunit: leuD.
3. (2R,3S)-3-Isopropylmalate => 4-Methyl-2-oxopentanoate. (2R,3S)-3-Isopropylmalate + NAD+ <=> (2S)-2-Isopropyl-3-oxosuccinate + NADH + H+ (R04426, EC 1.1.1.85). Catalysed by 3-isopropylmalate dehydrogenase: leuB (DO74_2758). Then: 4-Methyl-2-oxopentanoate + CO2 <=> (2S)-2-Isopropyl-3-oxosuccinate (R01652). Non-enzymatic.

Reaction sequence 5 (genes listed for only part of it)
1. Pyruvate => (R)-2-Methylmalate. Reaction R07399. No gene is listed for this step.
2. (R)-2-Methylmalate => 2-Methylmaleate. (R)-2-Methylmalate <=> 2-Methylmaleate + H2O (R03896, EC 4.2.1.35). Catalysed by 3-isopropylmalate/(R)-2-methylmalate dehydratase large subunit: leuC; 3-isopropylmalate/(R)-2-methylmalate dehydratase small subunit: leuD.
3. 2-Methylmaleate => D-erythro-3-Methylmalate. 2-Methylmaleate + H2O <=> D-erythro-3-Methylmalate (R03898, EC 4.2.1.35). Catalysed by 3-isopropylmalate/(R)-2-methylmalate dehydratase large subunit: leuC; 3-isopropylmalate/(R)-2-methylmalate dehydratase small subunit: leuD.
4. D-erythro-3-Methylmalate => 2-Oxobutanoate. 2-Oxobutanoate + CO2 + NADH + H+ <=> D-erythro-3-Methylmalate + NAD+ (R00994, EC 1.1.1.85). Catalysed by 3-isopropylmalate dehydrogenase: leuB.

Further reactions
* L-Aspartate => 4-Phospho-L-aspartate. ATP + L-Aspartate <=> ADP + 4-Phospho-L-aspartate (R00480, EC 2.7.2.4). Catalysed by aspartate kinase: DO74_71.
* 4-Phospho-L-aspartate => L-Aspartate 4-semialdehyde. L-Aspartate 4-semialdehyde + Orthophosphate + NADP+ <=> 4-Phospho-L-aspartate + NADPH + H+ (R02291, EC 1.2.1.11). Catalysed by aspartate-semialdehyde dehydrogenase: asd (DO74_2761).
* Links 2-Oxoglutarate + L-Phenylalanine and L-Glutamate + Phenylpyruvate. L-Phenylalanine + 2-Oxoglutarate <=> Phenylpyruvate + L-Glutamate (R00694, EC 2.6.1.1). Catalysed by aspartate aminotransferase: DO74_416.
* Links 2-Oxoglutarate + L-Tyrosine and L-Glutamate + 3-(4-Hydroxyphenyl)pyruvate. L-Tyrosine + 2-Oxoglutarate <=> 3-(4-Hydroxyphenyl)pyruvate + L-Glutamate (R00734, EC 2.6.1.1). Catalysed by aspartate aminotransferase: DO74_416.
* 2-Oxoglutarate => Succinyl-CoA. 2-Oxoglutarate + CoA + NAD+ <=> Succinyl-CoA + CO2 + NADH + H+ (R08549, EC 1.2.1.105). Catalysed by 2-oxoglutarate dehydrogenase E1 component: sucA (DO74_21); dihydrolipoyl dehydrogenase: lpdA (DO74_26), lpdA (DO74_3095), lpdA (DO74_758); 2-oxoglutarate dehydrogenase E2 component (dihydrolipoamide succinyltransferase): sucB (DO74_22).
* 2-Oxoadipate => Glutaryl-CoA. 2-Oxoadipate + CoA + NAD+ <=> Glutaryl-CoA + CO2 + NADH + H+ (R01933, EC 1.2.1.-). Catalysed by dihydrolipoyl dehydrogenase: lpdA; 2-oxoglutarate dehydrogenase E2 component (dihydrolipoamide succinyltransferase): sucB.
* Pyruvate => Acetyl-CoA. Pyruvate + CoA + NAD+ <=> Acetyl-CoA + CO2 + NADH + H+ (R00209, EC 1.2.1.104). Catalysed by pyruvate dehydrogenase E1 component subunit alpha: pdhA (DO74_755); pyruvate dehydrogenase E1 component subunit beta: DO74_756; dihydrolipoyl dehydrogenase: lpdA; pyruvate dehydrogenase E2 component (dihydrolipoyllysine-residue acetyltransferase): DO74_2409, DO74_757.
* 3-Methyl-2-oxobutanoic acid => 2-Methylpropanoyl-CoA. 3-Methyl-2-oxobutanoic acid + CoA + NAD+ <=> 2-Methylpropanoyl-CoA + CO2 + NADH + H+ (R01210, EC 1.2.1.25). Catalysed by 2-oxoisovalerate dehydrogenase E1 component subunit alpha: bkdA1 (DO74_3099); 2-oxoisovalerate dehydrogenase E1 component subunit beta: bkdA2 (DO74_3098); dihydrolipoyl dehydrogenase: lpdA; 2-oxoisovalerate dehydrogenase E2 component (dihydrolipoyl transacylase): bkdB (DO74_3097); 2-oxoisovalerate dehydrogenase E1 component: DO74_2410, DO74_2567.
* 2-Oxobutanoate <=> (S)-2-Aminobutanoate. (S)-2-Aminobutanoate + 2-Oxoglutarate <=> 2-Oxobutanoate + L-Glutamate (R10991, EC 2.6.1.42). Catalysed by branched-chain amino acid aminotransferase: DO74_2963.
* (S)-3-Methyl-2-oxopentanoic acid => (S)-2-Methylbutanoyl-CoA. (S)-3-Methyl-2-oxopentanoic acid + CoA + NAD+ <=> (S)-2-Methylbutanoyl-CoA + CO2 + NADH + H+ (R03171, EC 1.2.1.25). Catalysed by 2-oxoisovalerate dehydrogenase E1 component subunit alpha: bkdA1; 2-oxoisovalerate dehydrogenase E1 component subunit beta: bkdA2; dihydrolipoyl dehydrogenase: lpdA; 2-oxoisovalerate dehydrogenase E2 component (dihydrolipoyl transacylase): bkdB; 2-oxoisovalerate dehydrogenase E1 component: DO74_2410, DO74_2567.
* Oxaloacetate <=> L-Aspartate. L-Aspartate + 2-Oxoglutarate <=> Oxaloacetate + L-Glutamate (R00355, EC 2.6.1.1). Catalysed by aspartate aminotransferase: DO74_416.
* alpha-Isopropylmalate => (2R,3S)-3-Isopropylmalate. (2R,3S)-3-Isopropylmalate <=> alpha-Isopropylmalate (R10170, EC 4.2.1.33). Catalysed by 3-isopropylmalate/(R)-2-methylmalate dehydratase large subunit: leuC; 3-isopropylmalate/(R)-2-methylmalate dehydratase small subunit: leuD.
* (2R,3S)-3-Isopropylmalate => 4-Methyl-2-oxopentanoate. (2R,3S)-3-Isopropylmalate + NAD+ <=> 4-Methyl-2-oxopentanoate + CO2 + NADH + H+ (R10052, EC 1.1.1.85). Catalysed by 3-isopropylmalate dehydrogenase: leuB.
* 4-Methyl-2-oxopentanoate <=> L-Leucine. L-Leucine + 2-Oxoglutarate <=> 4-Methyl-2-oxopentanoate + L-Glutamate (R01090, EC 2.6.1.42). Catalysed by branched-chain amino acid aminotransferase: DO74_2963.
* 4-Methyl-2-oxopentanoate => 3-Methylbutanoyl-CoA. 4-Methyl-2-oxopentanoate + CoA + NAD+ <=> 3-Methylbutanoyl-CoA + CO2 + NADH + H+ (R01651, EC 1.2.1.25). Catalysed by 2-oxoisovalerate dehydrogenase E1 component subunit alpha: bkdA1; 2-oxoisovalerate dehydrogenase E1 component subunit beta: bkdA2; dihydrolipoyl dehydrogenase: lpdA; 2-oxoisovalerate dehydrogenase E2 component (dihydrolipoyl transacylase): bkdB; 2-oxoisovalerate dehydrogenase E1 component: DO74_2410, DO74_2567.
* 2-(2'-Methylthio)ethylmalic acid <=> 3-(2'-Methylthio)ethylmalic acid (R08620, EC 4.2.1.170). Catalysed by 3-isopropylmalate/(R)-2-methylmalate dehydratase large subunit: leuC.
* Links 2-Oxo-5-methylthiopentanoic acid and Homomethionine. 2-Oxo-5-methylthiopentanoic acid + L-Amino acid <=> Homomethionine + 2-Oxo acid (R08622, EC 2.6.1.-). Catalysed by branched-chain amino acid aminotransferase: DO74_2963.
* 2-(3'-Methylthio)propylmalic acid <=> 3-(3'-Methylthio)propylmalic acid (R08624, EC 4.2.1.170). Catalysed by 3-isopropylmalate/(R)-2-methylmalate dehydratase large subunit: leuC.
* Links 2-Oxo-6-methylthiohexanoic acid and Dihomomethionine. 2-Oxo-6-methylthiohexanoic acid + L-Amino acid <=> Dihomomethionine + 2-Oxo acid (R08626, EC 2.6.1.-). Catalysed by branched-chain amino acid aminotransferase: DO74_2963.
* 2-(4'-Methylthio)butylmalic acid <=> 3-(4'-Methylthio)butylmalic acid (R08628, EC 4.2.1.170). Catalysed by 3-isopropylmalate/(R)-2-methylmalate dehydratase large subunit: leuC.
* 2-(5'-Methylthio)pentylmalic acid <=> 3-(5'-Methylthio)pentylmalic acid (R08634, EC 4.2.1.170). Catalysed by 3-isopropylmalate/(R)-2-methylmalate dehydratase large subunit: leuC.
* 2-(6'-Methylthio)hexylmalic acid <=> 3-(6'-Methylthio)hexylmalic acid (R08641, EC 4.2.1.170). Catalysed by 3-isopropylmalate/(R)-2-methylmalate dehydratase large subunit: leuC.
* 2-(7'-Methylthio)heptylmalic acid <=> 3-(7'-Methylthio)heptylmalic acid (R08645, EC 4.2.1.170). Catalysed by 3-isopropylmalate/(R)-2-methylmalate dehydratase large subunit: leuC.

Name of this pathway: 2-Oxocarboxylic acid metabolism - Brucella abortus bv. 6 870
KEGG pathway babr01210
Class: Pathway map

Modules complete in this genome
* Valine/isoleucine biosynthesis, pyruvate => valine / 2-oxobutanoate => isoleucine (M00019)
* Ornithine biosynthesis, glutamate => ornithine (M00028)
* Citrate cycle, first carbon oxidation, oxaloacetate => 2-oxoglutarate (M00010)
* Citrate cycle, second carbon oxidation, 2-oxoglutarate => oxaloacetate (M00011)
* Leucine biosynthesis, 2-oxoisovalerate => 2-oxoisocaproate (M00432)
* Pyruvate oxidation, pyruvate => acetyl-CoA (M00307)
